Cardiolipin Biosynthesis CL(16:1(9Z)/20:2(11Z,14Z)/16:0/20:5(5Z,8Z,11Z,14Z,17Z)) (SMP0210604)

Organism: Homo sapiens
Category: Metabolite Pathway / Metabolic

Description:
Cardiolipin (CL) is an important component of the inner mitochondrial membrane where it constitutes about 20% of the total lipid composition. It is essential for the optimal function of numerous enzymes that are involved in mitochondrial energy metabolism (Wikipedia). Cardiolipin biosynthesis occurs mainly in the mitochondria, but there also exists an alternative synthesis route for CDP-diacylglycerol that takes place in the endoplasmic reticulum. This second route may supplement this pathway. All membrane-localized enzymes are coloured dark green in the image. First, dihydroxyacetone phosphate (or glycerone phosphate) from glycolysis is used by the cytosolic enzyme glycerol-3-phosphate dehydrogenase [NAD(+)] to synthesize sn-glycerol 3-phosphate. Second, the mitochondrial outer membrane enzyme glycerol-3-phosphate acyltransferase esterifies an acyl-group to the sn-1 position of sn-glycerol 3-phosphate to form 1-acyl-sn-glycerol 3-phosphate (lysophosphatidic acid or LPA). Third, the enzyme 1-acyl-sn-glycerol-3-phosphate acyltransferase converts LPA into phosphatidic acid (PA or 1,2-diacyl-sn-glycerol 3-phosphate) by esterifying an acyl-group to the sn-2 position of the glycerol backbone. PA is then transferred to the inner mitochondrial membrane to continue cardiolipin synthesis. Fourth, magnesium-dependent phosphatidate cytidylyltransferase catalyzes the conversion of PA into CDP-diacylglycerol. Fifth, CDP-diacylglycerol--glycerol-3-phosphate 3-phosphatidyltransferase synthesizes phosphatidylglycerophosphate (PGP). Sixth, phosphatidylglycerophosphatase and protein-tyrosine phosphatase dephosphorylates PGP to form phosphatidylglycerol (PG). Last, cardiolipin synthase catalyzes the synthesis of cardiolipin by transferring a phosphatidyl group from a second CDP-diacylglycerol to PG. It requires a divalent metal cation cofactor.

Reactions among these elements:
1. Dihydroxyacetone phosphate + NADH => Glycerol 3-phosphate + NAD; catalyst: Glycerol-3-phosphate dehydrogenase [NAD(+)], cytoplasmic (GPD1)
2. LysoPA(16:1(9Z)/0:0) + Eicosadienoyl-CoA => Coenzyme A + PA(16:1(9Z)/20:2(11Z,14Z)); catalyst: 1-Acyl-sn-glycerol-3-phosphate acyltransferase epsilon

Proteins:
Glycerol-3-phosphate dehydrogenase [NAD(+)], cytoplasmic (GPD1, P21695); 1-Acyl-sn-glycerol-3-phosphate acyltransferase epsilon (AGPAT5, Q9NUQ2); Phosphatidate cytidylyltransferase 2 (CDS2, O95674); CDP-diacylglycerol--glycerol-3-phosphate 3-phosphatidyltransferase, mitochondrial (PGS1, Q32NB8); Phosphatidylglycerophosphatase and protein-tyrosine phosphatase 1 (PTPMT1, Q8WUK0); Cardiolipin synthase (CRLS1, Q9UJA2); Glycerol-3-phosphate acyltransferase

Genes in the diagram:
GPAM

Metabolites:
CDP-DG(16:0/20:5(5Z,8Z,11Z,14Z,17Z)); Coenzyme A; Cytidine monophosphate; Cytidine triphosphate; Dihydroxyacetone phosphate; Eicosadienoyl-CoA; Glycerol 3-phosphate; Hydrogen Ion; LysoPA(16:1(9Z)/0:0); NAD; NADH; PA(16:1(9Z)/20:2(11Z,14Z)); PG(16:0/16:0); Phosphate; Pyrophosphate; Water

References:
PMID 16678169, PMID 21173190, PMID 22409430, PMID 18238778, PMID 24549054, PMID 7772607, PMID 14702039, PMID 17974005